Generated by homology with MetaCyc database (JunGeng/Microbiota-D3): 5-aminoimidazole ribonucleotide biosynthesis II
Organism: Ruminococcus sp.
3 reactions and 6 genes.

reaction | equation | compartment | EC | gene rule | PMID
GLYRIBONUCSYN-RXN: phosphoribosylaminemdashglycine ligase;phosphoribosylglycinamidine synthetase;phosphoribosylglycinamide ligase | 5-phospho-beta-D-ribosylamine + ATP + glycine -> N1-(5-phospho-beta-D-ribosyl)glycinamide + ADP + H+ + phosphate | system | 6.3.4.13 | YP_007783703.1 or YP_007783704.1 or YP_007783705.1 | -
AIRS-RXN: phosphoribosylformylglycinamidine cyclo-ligase;phosphoribosylformylglycinamide cyclo-ligase;phosphoribosylaminoimidazole synthetase | 2-(formamido)-N1-(5-phospho-beta-D-ribosyl)acetamidine + ATP -> 5-amino-1-(5-phospho-beta-D-ribosyl)imidazole + ADP + H+ + phosphate | system | 6.3.3.1 | YP_007783702.1 or YP_007783703.1 or YP_007783705.1 | -
PRPPAMIDOTRANS-RXN: amidophosphoribosyltransferase;phosphoribosylpyrophosphate amidotransferase | 5-phospho-beta-D-ribosylamine + L-glutamate + diphosphate <-> L-glutamine + 5-phospho-alpha-D-ribose 1-diphosphate + H2O | system | 2.4.2.14 | YP_007782732.1 or YP_007783539.1 | -